Path2Models BMID000000142574: N-Glycan biosynthesis
Organism: Alistipes finegoldii (strain DSM 17242 / JCM 16770 / AHN 2437 / CCUG 46020 / CIP 107999)
1 reaction and 1 gene.
The model assigns no subsystems; reactions are grouped by the KEGG pathway of their KEGG reaction, so a group may be only a fragment of its pathway. Arrows are two-way because the pipeline did not curate directions.

- H(+) + GDP-alpha-D-mannose + Dolichyl phosphate <=> Dolichyl phosphate D-mannose + GDP(2-) in the intracellular. GDPmannose:dolichyl-phosphate O-beta-D-mannosyltransferase (EC 2.4.1.83), encoded by Alfi_2280.